Pathway: Nucleotide metabolism - Azoarcus sp. KH32C
KEGG pathway aza01232
Organism: Azoarcus sp. KH32C (Prokaryotes > Bacteria > Betaproteobacteria > Azoarcus)
Genes are placed on KEGG's reference pathway by orthology. The organism may not use every step.
Class: Pathway map

Guanine ribonucleotide biosynthesis, IMP => GDP,GTP (module M00050, complete in this genome)
1) IMP => Xanthosine 5'-phosphate. IMP + NAD+ + H2O <=> Xanthosine 5'-phosphate + NADH + H+ (R01130, EC 1.1.1.205). Catalysed by IMP dehydrogenase: guaB (AZKH_1847).
2) Xanthosine 5'-phosphate => GMP. ATP + Xanthosine 5'-phosphate + Ammonia <=> AMP + Diphosphate + GMP (R01230, EC 6.3.5.2). Catalysed by GMP synthase (glutamine-hydrolysing): guaA (AZKH_1848). Alternatively: ATP + Xanthosine 5'-phosphate + L-Glutamine + H2O <=> AMP + Diphosphate + GMP + L-Glutamate (R01231, EC 6.3.5.2). Catalysed by GMP synthase (glutamine-hydrolysing): guaA.
3) GMP <=> GDP. ATP + GMP <=> ADP + GDP (R00332, EC 2.7.4.8). Catalysed by guanylate kinase: gmk (AZKH_0292).
4) GDP <=> GTP. ATP + GDP <=> ADP + GTP (R00330, EC 2.7.4.6). Catalysed by nucleoside-diphosphate kinase: ndk (AZKH_0802).

Pyrimidine ribonucleotide biosynthesis, UMP => UDP/UTP,CDP/CTP (module M00052, complete in this genome)
1) UMP <=> UDP. ATP + UMP <=> ADP + UDP (R00158, EC 2.7.4.22). Catalysed by uridylate kinase: pyrH (AZKH_2380).
2) UDP <=> UTP. ATP + UDP <=> ADP + UTP (R00156, EC 2.7.4.6). Catalysed by nucleoside-diphosphate kinase: ndk.
3) UTP => CTP. ATP + UTP + Ammonia <=> ADP + Orthophosphate + CTP (R00571, EC 6.3.4.2). Catalysed by CTP synthase: pyrG (AZKH_2056). Alternatively: ATP + UTP + L-Glutamine + H2O <=> ADP + Orthophosphate + CTP + L-Glutamate (R00573, EC 6.3.4.2). Catalysed by CTP synthase: pyrG.
4) CTP <=> CDP. ATP + CDP <=> ADP + CTP (R00570, EC 2.7.4.6). Catalysed by nucleoside-diphosphate kinase: ndk.

Adenine ribonucleotide biosynthesis, IMP => ADP,ATP (module M00049, complete in this genome)
1) IMP => N6-(1,2-Dicarboxyethyl)-AMP. GTP + IMP + L-Aspartate <=> GDP + Orthophosphate + N6-(1,2-Dicarboxyethyl)-AMP (R01135, EC 6.3.4.4). Catalysed by adenylosuccinate synthase: purA (AZKH_0817).
2) N6-(1,2-Dicarboxyethyl)-AMP => AMP. N6-(1,2-Dicarboxyethyl)-AMP <=> Fumarate + AMP (R01083, EC 4.3.2.2). Catalysed by adenylosuccinate lyase: purB (AZKH_3701).
3) AMP <=> ADP. ATP + AMP <=> 2 ADP (R00127, EC 2.7.4.3). Catalysed by adenylate kinase: adk (AZKH_3243).
4) ADP <=> ATP. ATP + NDP <=> ADP + Nucleoside triphosphate (R00331, EC 2.7.4.6). Catalysed by nucleoside-diphosphate kinase: ndk.

Deoxyribonucleotide biosynthesis, ADP/GDP/CDP/UDP => dATP/dGTP/dCTP/dUTP (module M00053, partly present)
1) ADP => dADP. dADP + Thioredoxin disulfide + H2O <=> Thioredoxin + ADP (R02017, EC 1.17.4.1). Catalysed by ribonucleoside-diphosphate reductase alpha chain: nrdA (AZKH_3044).
2) dADP <=> dATP. ATP + dADP <=> ADP + dATP (R01137, EC 2.7.4.6). Catalysed by nucleoside-diphosphate kinase: ndk.
3) New starting compound: GDP => dGDP. dGDP + Thioredoxin disulfide + H2O <=> GDP + Thioredoxin (R02019, EC 1.17.4.1). Catalysed by ribonucleoside-diphosphate reductase alpha chain: nrdA.
4) dGDP <=> dGTP. ATP + dGDP <=> ADP + dGTP (R01857, EC 2.7.4.6). Catalysed by nucleoside-diphosphate kinase: ndk.
5) New starting compound: CDP => dCDP. dCDP + Thioredoxin disulfide + H2O <=> Thioredoxin + CDP (R02024, EC 1.17.4.1). Catalysed by ribonucleoside-diphosphate reductase alpha chain: nrdA.
6) dCDP <=> dCTP. ATP + dCDP <=> ADP + dCTP (R02326, EC 2.7.4.6). Catalysed by nucleoside-diphosphate kinase: ndk.
7) New starting compound: UDP <=> dUDP. dUDP + Thioredoxin disulfide + H2O <=> Thioredoxin + UDP (R02018, EC 1.17.4.1). Catalysed by ribonucleoside-diphosphate reductase alpha chain: nrdA.
8) dUDP <=> dUTP. ATP + dUDP <=> ADP + dUTP (R02331, EC 2.7.4.6). Catalysed by nucleoside-diphosphate kinase: ndk.

Pyrimidine deoxyribonucleotide biosynthesis, UDP => dTTP (module M00938, partly present)
1) UDP <=> dUDP. Reaction R02018 (nrdA), as in step 7 of module M00053.
2) dUDP <=> dUTP. Reaction R02331 (ndk), as in step 8 of module M00053.
3) dUTP => dUMP. dUTP + H2O <=> dUMP + Diphosphate (R02100, EC 3.6.1.23). Catalysed by dUTP diphosphatase: dut (AZKH_1223).
4) dUMP => dTMP. dUMP + 5,10-Methylenetetrahydrofolate <=> Dihydrofolate + dTMP (R02101, EC 2.1.1.45). Catalysed by thymidylate synthase: thyA (AZKH_1296).
5) dTMP => dTDP. ATP + dTMP <=> ADP + dTDP (R02094, EC 2.7.4.9). Catalysed by dTMP kinase: tmk (AZKH_2885).
6) dTDP <=> dTTP. ATP + dTDP <=> ADP + dTTP (R02093, EC 2.7.4.6). Catalysed by nucleoside-diphosphate kinase: ndk.

Adenine ribonucleotide degradation, AMP => Urate (module M00958, partly present)
1) AMP => IMP. Reaction R00181. No gene is listed for this step.
2) IMP => Inosine. IMP + H2O <=> Inosine + Orthophosphate (R01126, EC 3.1.3.5). Catalysed by 5'-nucleotidase: AZKH_1341; 5'/3'-nucleotidase: surE (AZKH_3529).
3) From the substrate of step 1: AMP => Adenosine. AMP + H2O <=> Adenosine + Orthophosphate (R00183, EC 3.1.3.5). Catalysed by 5'-nucleotidase: AZKH_1341; 5'/3'-nucleotidase: surE.
4) Adenosine => Inosine. Adenosine + H2O <=> Inosine + Ammonia (R01560, EC 3.5.4.4). Catalysed by purine-nucleoside/S-methyl-5'-thioadenosine phosphorylase / adenosine deaminase: AZKH_3142.
5) Inosine <=> Hypoxanthine. Inosine + Orthophosphate <=> Hypoxanthine + alpha-D-Ribose 1-phosphate (R01863, EC 2.4.2.1). Catalysed by purine-nucleoside/S-methyl-5'-thioadenosine phosphorylase / adenosine deaminase: AZKH_3142; purine/pyrimidine-nucleoside phosphorylase: AZKH_3233.
6) Hypoxanthine => Xanthine. Reaction R01768 or R01769. No gene is listed for this step.
7) Xanthine => Urate. Reaction R02103 or R02107. No gene is listed for this step.

Guanine ribonucleotide degradation, GMP => Urate (module M00959, partly present)
1) GMP => Guanosine. GMP + H2O <=> Guanosine + Orthophosphate (R01227, EC 3.1.3.5). Catalysed by 5'-nucleotidase: AZKH_1341; 5'/3'-nucleotidase: surE.
2) Guanosine <=> Guanine. Guanosine + Orthophosphate <=> Guanine + alpha-D-Ribose 1-phosphate (R02147, EC 2.4.2.1). Catalysed by purine-nucleoside/S-methyl-5'-thioadenosine phosphorylase / adenosine deaminase: AZKH_3142; purine/pyrimidine-nucleoside phosphorylase: AZKH_3233.
3) Guanine => Xanthine. Guanine + H2O <=> Xanthine + Ammonia (R01676, EC 3.5.4.3). Catalysed by guanine deaminase: guaD (AZKH_3279).
4) Xanthine => Urate. Reaction R02103 or R02107. No gene is listed for this step.

Further reactions
AMP => Adenine. AMP + H2O <=> Adenine + D-Ribose 5-phosphate (R00182, EC 3.2.2.4). Catalysed by pyrimidine/purine-5'-nucleotide nucleosidase: AZKH_2576.
Hypoxanthine => IMP. IMP + Diphosphate <=> Hypoxanthine + 5-Phospho-alpha-D-ribose 1-diphosphate (R01132, EC 2.4.2.8). Catalysed by hypoxanthine phosphoribosyltransferase: AZKH_4356.
dGTP => Deoxyguanosine. dGTP + H2O <=> Deoxyguanosine + Triphosphate (R01856, EC 3.1.5.1). Catalysed by dGTPase: dgt1 (AZKH_4214).
dGMP => Deoxyguanosine. dGMP + H2O <=> Deoxyguanosine + Orthophosphate (R01968, EC 3.1.3.5). Catalysed by 5'-nucleotidase: AZKH_1341; 5'/3'-nucleotidase: surE.
Guanine => GMP. GMP + Diphosphate <=> Guanine + 5-Phospho-alpha-D-ribose 1-diphosphate (R01229, EC 2.4.2.8). Catalysed by hypoxanthine phosphoribosyltransferase: AZKH_4356.
dGMP <=> dGDP. ATP + dGMP <=> ADP + dGDP (R02090, EC 2.7.4.8). Catalysed by guanylate kinase: gmk.
CMP => Cytosine. CMP + H2O <=> Cytosine + D-Ribose 5-phosphate (R00510, EC 3.2.2.10). Catalysed by pyrimidine/purine-5'-nucleotide nucleosidase: AZKH_2576.
Uracil => UMP. UMP + Diphosphate <=> Uracil + 5-Phospho-alpha-D-ribose 1-diphosphate (R00966, EC 2.4.2.9). Catalysed by pyrimidine operon attenuation protein / uracil phosphoribosyltransferase: pyrR (AZKH_3842).
UMP => Uridine. UMP + H2O <=> Uridine + Orthophosphate (R00963, EC 3.1.3.5). Catalysed by 5'-nucleotidase: AZKH_1341; 5'/3'-nucleotidase: surE.
UMP => Uracil. UMP + H2O <=> Uracil + D-Ribose 5-phosphate (R12955, EC 3.2.2.10). Catalysed by pyrimidine/purine-5'-nucleotide nucleosidase: AZKH_2576.
Uridine <=> Uracil. Uridine + Orthophosphate <=> Uracil + alpha-D-Ribose 1-phosphate (R01876, EC 2.4.2.2). Catalysed by purine/pyrimidine-nucleoside phosphorylase: AZKH_3233.
CMP => Cytidine. CMP + H2O <=> Cytidine + Orthophosphate (R00511, EC 3.1.3.5). Catalysed by 5'-nucleotidase: AZKH_1341; 5'/3'-nucleotidase: surE.
Cytidine <=> Cytosine. Cytidine + Orthophosphate <=> Cytosine + alpha-D-Ribose 1-phosphate (R02296, EC 2.4.2.2). Catalysed by purine/pyrimidine-nucleoside phosphorylase: AZKH_3233.
dUMP => dUDP. ATP + dUMP <=> ADP + dUDP (R02098, EC 2.7.4.9). Catalysed by dTMP kinase: tmk.
dUMP => Deoxyuridine. dUMP + H2O <=> Deoxyuridine + Orthophosphate (R02102, EC 3.1.3.5). Catalysed by 5'-nucleotidase: AZKH_1341; 5'/3'-nucleotidase: surE.
dCMP => Deoxycytidine. dCMP + H2O <=> Deoxycytidine + Orthophosphate (R01664, EC 3.1.3.5). Catalysed by 5'-nucleotidase: AZKH_1341; 5'/3'-nucleotidase: surE.
dCTP => dUTP. dCTP + H2O <=> dUTP + Ammonia (R02325, EC 3.5.4.13). Catalysed by dCTP deaminase: dcd (AZKH_1293).
dTMP => Thymidine. dTMP + H2O <=> Thymidine + Orthophosphate (R01569, EC 3.1.3.5). Catalysed by 5'-nucleotidase: AZKH_1341; 5'/3'-nucleotidase: surE.
dTMP => Thymine. dTMP + H2O <=> Thymine + 2-Deoxy-D-ribose 1-phosphate (R12956, EC 3.2.2.10). Catalysed by pyrimidine/purine-5'-nucleotide nucleosidase: AZKH_2576.
Thymidine <=> Thymine. Thymidine + Orthophosphate <=> Thymine + 2-Deoxy-D-ribose 1-phosphate (R01570, EC 2.4.2.2). Catalysed by purine/pyrimidine-nucleoside phosphorylase: AZKH_3233.
dTTP => dTMP. dTTP + H2O <=> dTMP + Diphosphate (R11323, EC 3.6.1.-). Catalysed by nucleoside triphosphate pyrophosphatase: yceF (AZKH_0579).
Adenosine <=> AMP. ATP + Adenosine <=> ADP + AMP (R00185, EC 2.7.1.20). Catalysed by adenosine kinase: pfkB (AZKH_3752).
Adenosine <=> Adenine. Adenosine + Orthophosphate <=> Adenine + alpha-D-Ribose 1-phosphate (R01561, EC 2.4.2.1). Catalysed by purine-nucleoside/S-methyl-5'-thioadenosine phosphorylase / adenosine deaminase: AZKH_3142; purine/pyrimidine-nucleoside phosphorylase: AZKH_3233.
Xanthine => Xanthosine 5'-phosphate. Xanthosine 5'-phosphate + Diphosphate <=> Xanthine + 5-Phospho-alpha-D-ribose 1-diphosphate (R02142, EC 2.4.2.8). Catalysed by hypoxanthine phosphoribosyltransferase: AZKH_4356.
Xanthosine 5'-phosphate => Xanthosine. Xanthosine 5'-phosphate + H2O <=> Xanthosine + Orthophosphate (R02719, EC 3.1.3.5). Catalysed by 5'-nucleotidase: AZKH_1341; 5'/3'-nucleotidase: surE.
Xanthosine <=> Xanthine. Xanthosine + Orthophosphate <=> Xanthine + alpha-D-Ribose 1-phosphate (R02297, EC 2.4.2.1). Catalysed by purine/pyrimidine-nucleoside phosphorylase: AZKH_3233.
UTP => UMP. UTP + H2O <=> UMP + Diphosphate (R00662, EC 3.6.1.-). Catalysed by nucleoside triphosphate pyrophosphatase: yceF; UTP pyrophosphatase: AZKH_3007.
CTP => CMP. CTP + H2O <=> CMP + Diphosphate (R00515, EC 3.6.1.-). Catalysed by nucleoside triphosphate pyrophosphatase: yceF.
XTP => Xanthosine 5'-phosphate. XTP + H2O <=> Xanthosine 5'-phosphate + Diphosphate (R02720, EC 3.6.1.66). Catalysed by XTP/dITP diphosphohydrolase: AZKH_4450.
dIDP <=> dITP. ATP + dIDP <=> ADP + dITP (R03530, EC 2.7.4.6). Catalysed by nucleoside-diphosphate kinase: ndk.
dITP => 2'-Deoxyinosine 5'-phosphate. dITP + H2O <=> 2'-Deoxyinosine 5'-phosphate + Diphosphate (R03531, EC 3.6.1.66). Catalysed by XTP/dITP diphosphohydrolase: AZKH_4450.
2'-Deoxyinosine 5'-phosphate => Deoxyinosine. 2'-Deoxyinosine 5'-phosphate + H2O <=> Deoxyinosine + Orthophosphate (R12958, EC 3.1.3.5). Catalysed by 5'-nucleotidase: AZKH_1341; 5'/3'-nucleotidase: surE.
IDP <=> ITP. ATP + IDP <=> ADP + ITP (R00722, EC 2.7.4.6). Catalysed by nucleoside-diphosphate kinase: ndk.
dAMP <=> dADP. ATP + dAMP <=> ADP + dADP (R01547, EC 2.7.4.3). Catalysed by adenylate kinase: adk.
dAMP => Deoxyadenosine. dAMP + H2O <=> Deoxyadenosine + Orthophosphate (R02088, EC 3.1.3.5). Catalysed by 5'-nucleotidase: AZKH_1341; 5'/3'-nucleotidase: surE.

Modules complete in this genome
Adenine ribonucleotide biosynthesis, IMP => ADP,ATP (M00049)
Guanine ribonucleotide biosynthesis, IMP => GDP,GTP (M00050)
Pyrimidine ribonucleotide biosynthesis, UMP => UDP/UTP,CDP/CTP (M00052)
